One subsystem of SRR22360844_bin.10 (ParkinsonLab/Chicken_microbiome), a genome-scale metabolic model of an organism or community that the file does not name: 9 reactions and 2 genes.
The model file names no subsystems; reactions are grouped by the subsystem or pathway that their identifiers have in BiGG, VMH, KEGG or MetaCyc, so a group may be only a fragment of its pathway.

1. ATP:pyruvate 2-O-phosphotransferase, EC 2.7.1.40
   H+ + ADP + Phosphoenolpyruvate => ATP + Pyruvate  (cytosol)
   Genes: k141_81677_5695_4289

2. GTP:pyruvate 2-O-phosphotransferase, EC 2.7.1.40
   H+ + Phosphoenolpyruvate + GDP => Pyruvate + GTP  (cytosol)
   Genes: k141_81677_5695_4289

3. CTP:pyruvate 2-O-phosphotransferase, EC 2.7.1.40
   H+ + Phosphoenolpyruvate + CDP => Pyruvate + CTP  (cytosol)
   Genes: k141_81677_5695_4289

4. UTP:pyruvate 2-O-phosphotransferase, EC 2.7.1.40
   H+ + Phosphoenolpyruvate + UDP => Pyruvate + UTP  (cytosol)
   Genes: k141_81677_5695_4289

5. ITP:pyruvate 2-O-phosphotransferase, EC 2.7.1.40
   H+ + Phosphoenolpyruvate + IDP => Pyruvate + ITP  (cytosol)
   Genes: k141_81677_5695_4289

6. dATP:pyruvate 2-O-phosphotransferase, EC 2.7.1.40
   H+ + Phosphoenolpyruvate + dADP => Pyruvate + dATP  (cytosol)
   Genes: k141_81677_5695_4289

7. D-Xylulose 5-phosphate D-glyceraldehyde-3-phosphate-lyase (adding phosphate; acetyl-phosphate-forming), EC 4.1.2.9
   Phosphate + D-Xylulose5-phosphate => H2O + Acetylphosphate + Glyceraldehyde3-phosphate  (cytosol)
   Genes: k141_85184_154_2466

8. dGTP:pyruvate 2-O-phosphotransferase, EC 2.7.1.40
   H+ + Phosphoenolpyruvate + dGDP => Pyruvate + dGTP  (cytosol)
   Genes: k141_81677_5695_4289

9. NTP:pyruvate O2-phosphotransferase, EC 2.7.1.40
   H+ + Phosphoenolpyruvate + NDP => Pyruvate + NTP  (cytosol)
   Genes: k141_81677_5695_4289

Subsystem: heterolactic fermentation